A KEGG organism pathway
Organism: Aeromonas hydrophila ML09-119 (Prokaryotes > Bacteria > other Gammaproteobacteria > Aeromonas)
Derived from the reference map by orthology, which does not show that the pathway is active here.

[Reactions]
* Succinate + Quinone => Fumarate + Hydroquinone. Quinone + Succinate <=> Hydroquinone + Fumarate (R02164, EC 1.3.5.1). Catalysed by succinate dehydrogenase flavoprotein subunit: sdhA (AHML_10405); succinate dehydrogenase iron-sulfur subunit: AHML_10410; succinate dehydrogenase cytochrome b subunit: sdhC (AHML_10395); succinate dehydrogenase membrane anchor subunit: AHML_10400; succinate dehydrogenase flavoprotein subunit: AHML_17190; succinate dehydrogenase iron-sulfur subunit: AHML_17195; succinate dehydrogenase subunit C: AHML_17200; succinate dehydrogenase subunit D: AHML_17205.
* Ubiquinone + NADH + H+ => Ubiquinol + NAD+. Ubiquinone + NADH + H+ + 4 H+ <=> Ubiquinol + NAD+ + 4 H+ (R11945, EC 7.1.1.2). Catalysed by NADH-quinone oxidoreductase subunit A: AHML_09810; NADH-quinone oxidoreductase subunit B: AHML_09805; NADH-quinone oxidoreductase subunit E: AHML_09795; NADH-quinone oxidoreductase subunit F: AHML_09790; NADH-quinone oxidoreductase subunit G: AHML_09785; NADH-quinone oxidoreductase subunit H: AHML_09780; NADH-quinone oxidoreductase subunit I: AHML_09775; NADH-quinone oxidoreductase subunit J: AHML_09770; NADH-quinone oxidoreductase subunit K: AHML_09765; NADH-quinone oxidoreductase subunit L: AHML_09760; NADH-quinone oxidoreductase subunit M: AHML_09755; NADH-quinone oxidoreductase subunit N: AHML_09750; NADH-quinone oxidoreductase subunit C/D: AHML_09800.

[Other genes on the map]
* AHML_13730: NADH dehydrogenase [K03885; EC 1.6.5.9]
* AHML_20675: ubiquinol-cytochrome c reductase, iron-sulfur subunit [K00411; EC 7.1.1.8]
* AHML_20670: ubiquinol-cytochrome c reductase, cytochrome b subunit [K00412]
* AHML_20665: ubiquinol--cytochrome c reductase, cytochrome c1 [K00413]
* AHML_15895: protoheme IX farnesyltransferase [K02257; EC 2.5.1.141]
* AHML_15900: cytochrome o ubiquinol oxidase subunit IV [K02300]
* AHML_11460: cbb3-type cytochrome c oxidase subunit I [K00404; EC 7.1.1.9]
* AHML_11455: cbb3-type cytochrome c oxidase subunit II [K00405]
* AHML_11450: cytochrome c oxidase, cbb3-type, CcoQ subunit [K00407]
* AHML_11445: cytochrome c oxidase, cbb3-type subunit III [K00406]
* AHML_15905: cytochrome o ubiquinol oxidase subunit III [K02299]
* AHML_15910: ubiquinol oxidase subunit I [K02298; EC 7.1.1.3]
* AHML_15915: ubiquinol oxidase polypeptide II [K02297; EC 7.1.1.3]
* AHML_09015: cytochrome D ubiquinol oxidase subunit I [K00425; EC 7.1.1.7]
* AHML_19200: cytochrome d ubiquinol oxidase, subunit I [K00425; EC 7.1.1.7]
* AHML_09020: cytochrome D ubiquinol oxidase subunit II [K00426; EC 7.1.1.7]
* AHML_19195: cytochrome d ubiquinol oxidase, subunit II [K00426; EC 7.1.1.7]
* AHML_09025: cyd operon protein YbgT [K00424; EC 7.1.1.7]
* AHML_19190: Cyd operon protein YbgT [K00424; EC 7.1.1.7]
* AHML_22200: F0F1 ATP synthase subunit alpha [K02111; EC 7.1.2.2, 7.2.2.1]
* AHML_22190: F0F1 ATP synthase subunit beta [K02112; EC 7.1.2.2, 7.2.2.1]
* AHML_22195: F0F1 ATP synthase subunit gamma [K02115]
* AHML_22205: F0F1 ATP synthase subunit delta [K02113]
* atpC (AHML_22185): F0F1 ATP synthase subunit epsilon [K02114]
* AHML_22220: F0F1 ATP synthase subunit A [K02108]
* AHML_22210: F0F1 ATP synthase subunit B [K02109]
* AHML_22215: F0F1 ATP synthase subunit C [K02110]
* AHML_18795: inorganic pyrophosphatase [K01507; EC 3.6.1.1]
* AHML_16125: manganese-dependent inorganic pyrophosphatase [K15986; EC 3.6.1.1]
* AHML_15240: polyphosphate kinase [K00937; EC 2.7.4.1]
* AHML_05590: hypothetical protein [K22468; EC 2.7.4.34]
* AHML_09175: polyphosphate kinase [K22468; EC 2.7.4.34]

The pathway described above: Oxidative phosphorylation - Aeromonas hydrophila ML09-119
KEGG pathway ahy00190
Class: Metabolism > Energy metabolism

[Modules complete in this genome]
* Fumarate reductase, prokaryotes (M00150)
* Cytochrome c oxidase, cbb3-type (M00156)
* Cytochrome bd ubiquinol oxidase (M00153)
* NADH:quinone oxidoreductase, prokaryotes (M00144)
* Succinate dehydrogenase, prokaryotes (M00149)
* Cytochrome bc1 complex respiratory unit (M00151)
* Cytochrome o ubiquinol oxidase (M00417)
* F-type ATPase, prokaryotes and chloroplasts (M00157)
